Reactions with no subsystem in an organism or community that the file does not name (part 1 of 2)
Subsystem of SRR22360836_bin.7 (ParkinsonLab/Chicken_microbiome), a genome-scale metabolic model of an organism or community that the file does not name. It holds 341 reactions and 11 genes.

1. choline transport via ABC system (rxn05159_c0)
   H2O [cytosol] + ATP [cytosol] + Choline [extracellular space] → Phosphate [cytosol] + ADP [cytosol] + H+ [cytosol] + Choline [cytosol]
   Genes: k141_46689_20856_21974

2. choline dehydrogenase (FAD-dependent) (rxn10062_c0), EC 1.1.99.1
   H+ + Choline + FAD → Betaine aldehyde + FADH2  (cytosol)

3. nonpolar-amino-acid-transporting ATPase (rxn05165_c0), EC 3.6.3.22
   H2O [cytosol] + ATP [cytosol] + L-Proline [extracellular space] → Phosphate [cytosol] + ADP [cytosol] + H+ [cytosol] + L-Proline [cytosol]
   Genes: k141_46689_20856_21974
   MetaNetX MNXR103210

4. Bacterial Gram-positive biomass reaction (bio1)
   36.5026 H2O + 41.3099 ATP + 0.00516549 NAD + 0.00516549 NADP + 0.31049 L-Alanine + 0.475007 Glycine + 0.0652348 GTP + 0.0401911 CTP + 0.0434226 UTP + 0.00516549 CoA + 0.302882 L-Glutamine + 0.302882 L-Glutamate + 0.0660921 L-Cysteine + 0.25153 L-Serine + 0.00516549 Tetrahydrofolate + 0.0142772 dATP + 0.00516549 10-Formyltetrahydrofolate + 0.02779 dGTP + 0.00729432 Mn2+ + 0.00729432 Zn2+ + 0.186865 L-Proline + 0.00729432 Co2+ + 0.00729432 fe3 + 0.00729432 Ca2+ + 0.00729432 Cu2+ + 0.00729432 Fe2+ + 0.128856 L-Tyrosine + 0.172125 L-Asparagine + 0.0950965 L-Histidine + 0.313819 L-Isoleucine + 0.131709 L-Methionine + 0.21682 L-Threonine + 0.0632392 L-Tryptophan + 0.357087 L-Valine + 0.00516549 ACP + 0.00729432 K+ + 0.375631 L-Lysine + 0.00729432 Mg + 0.02779 dCTP + 0.0142772 TTP + 0.224428 L-Arginine + 0.172125 L-Aspartate + 0.403209 L-Leucine + 0.204458 L-Phenylalanine + 0.00729432 Sulfate + 0.00729432 Cl- + 0.00516549 GSH + 0.00516549 S-Adenosyl-L-methionine + 0.00516549 FAD + 0.00516549 TPP + 0.00516549 Putrescine + 0.00516549 Spermidine + 0.00516549 5-Methyltetrahydrofolate + 0.00516549 Pyridoxal phosphate + 0.00516549 Riboflavin + 0.00516549 Heme + 0.00516549 Calomide + 0.00516549 Siroheme + 0.00868944 Phosphatidylglycerol dioctadecanoyl + 0.00868944 Stearoylcardiolipin (B. subtilis) + 0.00868944 Diisoheptadecanoylphosphatidylglycerol + 0.00868944 Isoheptadecanoylcardiolipin (B. subtilis) + 0.00868944 Dianteisoheptadecanoylphosphatidylglycerol + 0.00868944 Anteisoheptadecanoylcardiolipin (B. subtilis) + 0.00868944 phosphatidylethanolamine dioctadecanoyl + 0.00868944 Dianteisoheptadecanoylphosphatidylethanolamine + 0.00868944 Diisoheptadecanoylphosphatidylethanolamine + 0.00189231 Bactoprenyl diphosphate + 0.00189231 tcam + 0.00189231 Peptidoglycan polymer (n subunits) + 0.00189231 glycerol teichoic acid (n=45), linked, unsubstituted + 0.00189231 glycerol teichoic acid (n=45), linked, D-ala substituted + 0.00189231 glycerol teichoic acid (n=45), linked, glucose substituted + 0.00189231 Stearoyllipoteichoic acid (n=24), linked, unsubstituted + 0.00189231 Isoheptadecanoyllipoteichoic acid (n=24), linked, unsubstituted + 0.00189231 Anteisoheptadecanoyllipoteichoic acid (n=24), linked, unsubstituted + 0.00189231 Stearoyllipoteichoic acid (n=24), linked, glucose substituted + 0.00189231 Isoheptadecanoyllipoteichoic acid (n=24), linked, glucose substituted + 0.00189231 Anteisoheptadecanoyllipoteichoic acid (n=24), linked, glucose substituted + 0.00189231 Stearoyllipoteichoic acid (n=24), linked, N-acetyl-D-glucosamine + 0.00189231 Isoheptadecanoyllipoteichoic acid (n=24), linked, N-acetyl-D-glucosamine + 0.00189231 Anteisoheptadecanoyllipoteichoic acid (n=24), linked, N-acetyl-D-glucosamine + 0.00189231 Stearoyllipoteichoic acid (n=24), linked, D-alanine substituted + 0.00189231 Isoheptadecanoyllipoteichoic acid (n=24), linked, D-alanine substituted + 0.00189231 Anteisoheptadecanoyllipoteichoic acid (n=24), linked, D-alanine substituted → 41.2497 Phosphate + 41.257 ADP + 41.257 H+ + 0.285898 PPi + 0.00516549 apo-ACP + 0.00516549 Dimethylbenzimidazole + 0.00516549 Cobinamide + 0.00756924 Peptidoglycan polymer (n-1 subunits) + Biomass  (cytosol)

5. Nicotinate-nucleotide:dimethylbenzimidazole phospho-D-ribosyltransferase (rxn02897_c0), EC 2.4.2.21
   Dimethylbenzimidazole + Nicotinate ribonucleotide ⇌ H+ + Niacin + alpha-Ribazole 5'-phosphate  (cytosol)
   KEGG R04148; MetaNetX MNXR101979

6. Nicotinate D-ribonucleotide:diphosphate phosphoribosyltransferase (rxn01265_c0), EC 6.3.4.21, 2.4.2.11
   PRPP + Niacin → PPi + Nicotinate ribonucleotide  (cytosol)

7. ATP:nicotinamide-nucleotide adenylyltransferase (rxn02155_c0), EC 2.7.7.18
   ATP + Nicotinate ribonucleotide ⇌ PPi + Deamido-NAD  (cytosol)
   KEGG R03005; MetaNetX MNXR101978

8. deamido-NAD+:ammonia ligase (AMP-forming) (rxn00138_c0), EC 6.3.1.5
   ATP + NH3 + Deamido-NAD → AMP + 2 H+ + NAD + PPi  (cytosol)
   KEGG R00189; MetaNetX MNXR101897

9. alpha-ribazole 5-phosphate phosphatase (rxn03150_c0), EC 3.1.3.73
   H2O + alpha-Ribazole 5'-phosphate → Phosphate + alpha-Ribazole  (cytosol)
   KEGG R04594; MetaNetX MNXR104116

10. Adenosylcobalamin 5'-phosphate synthase (rxn03538_c0), EC 2.7.8.26
   alpha-Ribazole + Adenosylcobinamide-GDP ⇌ H+ + GMP + Calomide  (cytosol)
   KEGG R05223; MetaNetX MNXR95469

11. ATP:cobinamide Cobeta-adenosyltransferase (rxn05029_c0), EC 2.5.1.17
   ATP + Cobinamide ⇌ Adenosyl cobinamide + Triphosphate  (cytosol)

12. Polyphosphate-glucokinase-reversible (rxn13519_c0)
   D-Glucose + Triphosphate → H+ + PPi + D-glucose-6-phosphate  (cytosol)

13. D-glucose-6-phosphate aldose-ketose-isomerase (rxn00558_c0), EC 5.3.1.9
   D-glucose-6-phosphate ⇌ D-fructose-6-phosphate  (cytosol)
   KEGG R00771; MetaNetX MNXR106678

14. D-fructose-6-phosphate D-erythrose-4-phosphate-lyase (adding phosphate; acetyl-phosphate-forming) (rxn00548_c0), EC 4.1.2.22
   Phosphate + D-fructose-6-phosphate → H2O + Acetylphosphate + D-Erythrose4-phosphate  (cytosol)
   KEGG R00761; MetaNetX MNXR106669

15. ATP:acetate phosphotransferase (rxn00225_c0), EC 2.7.2.1, 2.7.2.15
   ATP + Acetate ⇌ ADP + Acetylphosphate  (cytosol)
   KEGG R00315; MetaNetX MNXR95269

16. Phosphoenolpyruvate:D-erythrose-4-phosphate C-(1-carboxyvinyl)transferase (phosphate hydrolysing, 2-carboxy-2-oxoethyl-forming) (rxn01332_c0), EC 2.5.1.54, 4.1.2.15
   H2O + Phosphoenolpyruvate + D-Erythrose4-phosphate → Phosphate + DAHP  (cytosol)
   KEGG R01826; MetaNetX MNXR97218

17. 2-Dehydro-3-deoxy-D-arabino-heptonate 7-phosphate phosphate-lyase (cyclyzing) (rxn02212_c0), EC 4.2.3.4
   DAHP → Phosphate + 5-Dehydroquinate  (cytosol)
   KEGG R03083; MetaNetX MNXR97447

18. 3-dehydroquinate dehydratase (rxn11213_c0)
   5-Dehydroquinate → H2O + 5-Dehydroshikimate  (cytosol)

19. Shikimate:NADP+ 5-oxidoreductase (rxn01741_c0), EC 1.1.1.25
   NADP + Shikimate ⇌ H+ + NADPH + 5-Dehydroshikimate  (cytosol)

20. sedoheptulose-7-phosphate:D-glyceraldehyde-3-phosphate glyceronetransferase (rxn01333_c0), EC 2.2.1.2
   Glyceraldehyde3-phosphate + Sedoheptulose7-phosphate ⇌ D-fructose-6-phosphate + D-Erythrose4-phosphate  (cytosol)
   KEGG R08575; MetaNetX MNXR112107

21. Glucosamine-6-phosphate deaminase (rxn13141_c0)
   H2O + D-Glucosamine1-phosphate ⇌ D-fructose-6-phosphate + NH3  (cytosol)

22. rxn04413 (rxn04413_c0), EC 2.7.1.156
   GTP + Adenosyl cobinamide → H+ + GDP + Adenosyl cobinamide phosphate  (cytosol)
   KEGG R06558; MetaNetX MNXR110348

23. Adenosyl cobinamide phosphate guanyltransferase (rxn03537_c0), EC 2.7.7.62
   GTP + Adenosyl cobinamide phosphate ⇌ PPi + Adenosylcobinamide-GDP  (cytosol)
   KEGG R05222; MetaNetX MNXR95216

24. CoA:apo-[acyl-carrier-protein] pantetheinephosphotransferase (rxn06023_c0), EC 2.7.8.7
   CoA + apo-ACP ⇌ Adenosine 3-5-bisphosphate + H+ + ACP  (cytosol)

25. Teichoic acid (unsubstituted) export (rxn10194_c0), EC 7.5.2.4, 3.6.3.40
   Peptidoglycan polymer (n-1 subunits) + Prenol-45n teichoic acid ⇌ H+ + glycerol teichoic acid (n=45), linked, unsubstituted + Undecaprenylphosphate  (cytosol)

26. UDP-N-acetylmuramoyl-L-alanyl-gamma-D-glutamyl-meso-2,6-diaminopimeloyl-D-alanyl-D-alanine:undecaprenyl-phosphate phospho-N-acetylmuramoyl-pentapeptide-transferase (rxn03904_c0), EC 2.7.8.13
   UDP-N-acetylmuramoyl-L-alanyl-D-glutamyl-6-carboxy-L-lysyl-D-alanyl- D-alanine + Undecaprenylphosphate ⇌ Undecaprenyl-diphospho-N-acetylmuramoyl-L-alanyl-D-glutamyl-meso-2-6-diaminopimeloyl-D-alanyl-D-alanine + UMP  (cytosol)

27. ATP:UMP phosphotransferase (rxn00119_c0), EC 2.7.4.22, 2.7.4.14, 2.7.4.5
   ATP + H+ + UMP ⇌ ADP + UDP  (cytosol)
   KEGG R00158; MetaNetX MNXR105118

28. UDP-N-acetyl-D-glucosamine:undecaprenyl-phosphate N-acetyl-D-glucosamine phosphotransferase (rxn08040_c0), EC 2.7.8.33
   UDP-N-acetylglucosamine + Undecaprenylphosphate ⇌ UMP + Undecaprenyl diphospho N-acetyl-glucosamine  (cytosol)

29. TECA4S (rxn10197_c0)
   H2O + 30 UDP-glucose + 30 UDP-N-acetyl-D-galactosamine ⇌ 30 H+ + 30 UDP + 30 UMP + tcam  (cytosol)

30. UDP-N-acetyl-D-mannosamine:N-acetyl-beta-D-glucosaminyldiphosphoundecaprenol beta-1,4-N-acetylmannosaminyltransferase (rxn03852_c0), EC 2.4.1.187
   UDP-N-acetyl-D-mannosamine + Undecaprenyl diphospho N-acetyl-glucosamine ⇌ UDP + N-Acetyl-beta-D-mannosaminyl-1,4-N-acetyl-D- glucosaminyldiphosphoundecaprenol  (cytosol)
   MetaNetX MNXR109685

31. CDP-glycerol:poly(glycerophosphate) glycerophosphotransferase (rxn10192_c0), EC 2.7.8.12
   45 CDPglycerol + N-Acetyl-beta-D-mannosaminyl-1,4-N-acetyl-D- glucosaminyldiphosphoundecaprenol ⇌ 45 H+ + 45 CMP + Prenol-45n teichoic acid  (cytosol)

32. D-alanine-poly(phosphoribitol) ligase (rxn10191_c0), EC 6.1.1.13
   45 ATP + 45 D-Alanine + Prenol-45n teichoic acid → 45 AMP + 90 H+ + 45 PPi + Prenol-45n teichoic acid-alanine substituted  (cytosol)

33. Teichoic acid (D-alanine substituted) export (rxn10196_c0), EC 7.5.2.4, 3.6.3.40
   Peptidoglycan polymer (n-1 subunits) + Prenol-45n teichoic acid-alanine substituted ⇌ H+ + glycerol teichoic acid (n=45), linked, D-ala substituted + Undecaprenylphosphate  (cytosol)

34. Teichoic acid (glucose substituted) export (rxn10195_c0), EC 7.5.2.4, 3.6.3.40
   Peptidoglycan polymer (n-1 subunits) + Prenol-45n teichoic acid-glucose substituted ⇌ H+ + glycerol teichoic acid (n=45), linked, glucose substituted + Undecaprenylphosphate  (cytosol)

35. Poly(glycerol-phosphate) alpha-glucosyltransferase (rxn10193_c0), EC 2.4.1.52
   45 UDP-glucose + Prenol-45n teichoic acid ⇌ 45 UDP + Prenol-45n teichoic acid-glucose substituted  (cytosol)

36. Peptidoglycan subunit synthesis (rxn10199_c0)
   Undecaprenyl-diphospho-N-acetylmuramoyl--N-acetylglucosamine-L-ala-D-glu-meso-2-6-diaminopimeloyl-D-ala-D-ala + Peptidoglycan polymer (n-1 subunits) ⇌ Bactoprenyl diphosphate + Peptidoglycan polymer (n subunits)  (cytosol)

37. Undecaprenyl-diphosphate phosphohydrolase (rxn03901_c0), EC 3.6.1.27
   H2O + Bactoprenyl diphosphate → Phosphate + 2 H+ + Undecaprenylphosphate  (cytosol)

38. Glycine betaine transport via ABC system (rxn05181_c0), EC 3.A.1.12.-
   H2O [cytosol] + ATP [cytosol] + BET [extracellular space] → Phosphate [cytosol] + ADP [cytosol] + H+ [cytosol] + BET [cytosol]
   Genes: k141_46689_20856_21974
   MetaNetX MNXR100314

39. S-adenosyl-L-methionine:N,N-dimethylglycine N-methyltransferase (rxn05011_c0), EC 2.1.1.-, 2.1.1.157, 2.1.1.161
   H+ + BET + S-Adenosyl-homocysteine → S-Adenosyl-L-methionine + Dimethylglycine  (cytosol)
   KEGG R07244; MetaNetX MNXR110929

40. S-Adenosyl-L-methionine:glycine N-methyltransferase (rxn00270_c0), EC 2.1.1.156, 2.1.1.162, 2.1.1.20
   Glycine + S-Adenosyl-L-methionine ⇌ H+ + S-Adenosyl-homocysteine + Sarcosine  (cytosol)
   KEGG R00367; MetaNetX MNXR100391

41. S-Adenosyl-L-homocysteine hydrolase (rxn00141_c0), EC 3.3.1.1
   H2O + S-Adenosyl-homocysteine ⇌ Adenosine + Homocysteine  (cytosol)
   KEGG R00192; MetaNetX MNXR95492

42. L-homocysteine hydrogen-sulfide-lyase (rxn14246_c0), EC 4.4.1.2
   Homocysteine ⇌ H+ + H2S + 2-Aminobut-2-enoate  (cytosol)
   KEGG R08633; MetaNetX MNXR112153

43. h2s transport (periplasm) (rxn08689_c0)
   H+ [cytosol] + H2S [cytosol] ⇌ H+ [extracellular space] + H2S [extracellular space]
   MetaNetX MNXR100494

44. L-serine hydro-lyase (adding hydrogen sulfide, L-cysteine-forming) (rxn05909_c0), EC 4.2.1.22, 4.2.1.21
   H+ + H2S + L-Serine ⇌ H2O + L-Cysteine  (cytosol)
   KEGG R00891; MetaNetX MNXR96986

45. L-Glutamate:L-cysteine gamma-ligase (ADP-forming) (rxn00646_c0), EC 6.3.2.2
   ATP + L-Glutamate + L-Cysteine → Phosphate + ADP + H+ + gamma-Glutamylcysteine  (cytosol)
   KEGG R00894; MetaNetX MNXR100074

46. gamma-L-Glutamyl-L-cysteine:glycine ligase (ADP-forming) (rxn00351_c0), EC 6.3.2.3
   ATP + Glycine + gamma-Glutamylcysteine → Phosphate + ADP + H+ + GSH  (cytosol)
   KEGG R00497; MetaNetX MNXR100450

47. L-cysteine reversible transport via proton symport (rxn09690_c0)
   H+ [extracellular space] + L-Cysteine [extracellular space] ⇌ H+ [cytosol] + L-Cysteine [cytosol]
   MetaNetX MNXR97027

48. phosphopantothenate-cysteine ligase (rxn10003_c0)
   CTP + L-Cysteine + 4-phosphopantothenate → Phosphate + H+ + CDP + (R)-4'-Phosphopantothenoyl-L-cysteine  (cytosol)

49. N-[(R)-4'-Phosphopantothenoyl]-L-cysteine carboxy-lyase (rxn02341_c0), EC 4.1.1.36
   H+ + (R)-4'-Phosphopantothenoyl-L-cysteine → CO2 + Phosphopantetheine  (cytosol)
   KEGG R03269; MetaNetX MNXR103098

50. ATP:pantetheine-4'-phosphate adenylyltransferase (rxn02175_c0), EC 2.7.7.3
   ATP + Phosphopantetheine ⇌ PPi + Dephospho-CoA  (cytosol)
   KEGG R03035; MetaNetX MNXR95892

51. ATP:dephospho-CoA 3'-phosphotransferase (rxn00100_c0), EC 2.7.1.24
   ATP + Dephospho-CoA → ADP + H+ + CoA  (cytosol)
   KEGG R00130; MetaNetX MNXR97762

52. L-methionine methanethiol-lyase (rxn14359_c0), EC 4.4.1.11
   L-Methionine ⇌ 2-Aminobut-2-enoate + MTTL  (cytosol)
   KEGG R08635; MetaNetX MNXR112155

53. Methanethiol Transport (rxn10470_c0)
   MTTL [extracellular space] ⇌ MTTL [cytosol]

54. Adenosine:phosphate alpha-D-ribosyltransferase (rxn01138_c0), EC 2.4.2.1
   Phosphate + Adenosine ⇌ Ribose 1-phosphate + Adenine  (cytosol)
   KEGG R01561; MetaNetX MNXR103343

55. ADNt2r (rxn05318_c0)
   H+ [extracellular space] + Adenosine [extracellular space] ⇌ H+ [cytosol] + Adenosine [cytosol]
   MetaNetX MNXR95461

56. S-Adenosyl-L-methionine:uroporphyrin-III C-methyltransferase (rxn02287_c0), EC 2.1.1.107
   2 S-Adenosyl-L-methionine + UroporphyrinogenIII ⇌ H+ + 2 S-Adenosyl-homocysteine + Precorrin 2  (cytosol)
   KEGG R03194; MetaNetX MNXR105137

57. sirohydrochlorin dehydrogenase (rxn13395_c0)
   NADP + Precorrin 2 ⇌ 2 H+ + NADPH + Sirohydrochlorin  (cytosol)

58. sirohydrochlorin ferrochelatase (rxn12221_c0)
   Fe2+ + Sirohydrochlorin ⇌ 2 H+ + Siroheme  (cytosol)

59. dimethylglycine dehydrogenase (rxn12739_c0), EC 1.5.99.2
   H2O + H+ + FAD + Dimethylglycine ⇌ Formaldehyde + Sarcosine + FADH2  (cytosol)

60. formaldehyde transport via diffusion (extracellular to periplasm) (rxn08461_c0)
   Formaldehyde [cytosol] ⇌ Formaldehyde [extracellular space]

61. coproporphyrinogen-III:S-adenosyl-L-methionine oxidoreductase(decarboxylating) (rxn04704_c0), EC 1.3.98.3
   2 S-Adenosyl-L-methionine + CoproporphyrinogenIII → 2 CO2 + 2 L-Methionine + ProtoporphyrinogenIX + 2 5'-Deoxyadenosine  (cytosol)
   KEGG R06895; MetaNetX MNXR96881

62. ATP:L-methionine S-adenosyltransferase (rxn00126_c0), EC 2.5.1.6
   H2O + ATP + L-Methionine → Phosphate + H+ + PPi + S-Adenosyl-L-methionine  (cytosol)
   KEGG R00177; MetaNetX MNXR101407

63. 2-iminoacetate synthase (rxn90017_c0)
   NADPH + L-Tyrosine + S-Adenosyl-L-methionine → H+ + NADP + L-Methionine + p-Cresol + 5'-Deoxyadenosine + Iminoglycine  (cytosol)

64. L-methionine reversible transport via proton symport (rxn09672_c0)
   H+ [extracellular space] + L-Methionine [extracellular space] ⇌ H+ [cytosol] + L-Methionine [cytosol]

65. 5-deoxyadenosine phosphorylase (rxn39250_c0)
   Phosphate + 5'-Deoxyadenosine → Adenine + 5-Deoxyribose-1-phosphate  (cytosol)

66. S-methyl-5-thioribose-1-phosphate isomerase (rxn39251_c0)
   5-Deoxyribose-1-phosphate ⇌ 5-deoxy-D-ribulose-1-phosphate-c0  (cytosol)

67. 5-deoxyribulose-1-phosphate aldolase (rxn39252_c0)
   5-deoxy-D-ribulose-1-phosphate-c0 ⇌ Acetaldehyde + Glycerone-phosphate  (cytosol)

68. acetaldehyde transport via diffusion (extracellular to periplasm) (rxn08032_c0)
   Acetaldehyde [cytosol] ⇌ Acetaldehyde [extracellular space]

69. sn-Glycerol-3-phosphate:NADP+ 2-oxidoreductase (rxn00612_c0), EC 1.1.1.94
   H+ + NADPH + Glycerone-phosphate → NADP + Glycerol-3-phosphate  (cytosol)
   KEGG R00844; MetaNetX MNXR99877

70. CTP:sn-glycerol-3-phosphate cytidylyltransferase (rxn00621_c0), EC 2.7.7.39
   CTP + Glycerol-3-phosphate ⇌ PPi + CDPglycerol  (cytosol)
   KEGG R00856; MetaNetX MNXR99872

71. stearoyl-lipoteichoic acid synthesis (n=24), linked, unsubstituted (rxn10291_c0), EC 2.7.8.12
   24 CDPglycerol + Diglucosyl-1,2 distearoylglycerol ⇌ 24 H+ + 24 CMP + Stearoyllipoteichoic acid (n=24), linked, unsubstituted  (cytosol)

72. stearoyl-lipoteichoic acid synthesis (n=24), linked, glucose substituted (rxn10300_c0), EC 2.4.1.52
   Stearoyllipoteichoic acid (n=24), linked, unsubstituted + 24 UDP-glucose ⇌ 24 UDP + Stearoyllipoteichoic acid (n=24), linked, glucose substituted  (cytosol)

73. stearoyl-lipoteichoic acid synthesis (n=24), linked, N-acetylglucosamine substituted (rxn10309_c0), EC 2.7.8.-
   24 UDP-N-acetylglucosamine + Stearoyllipoteichoic acid (n=24), linked, unsubstituted ⇌ 24 UDP + Stearoyllipoteichoic acid (n=24), linked, N-acetyl-D-glucosamine  (cytosol)

74. stearoyl-lipoteichoic acid synthesis (n=24), unlinked, D-alanine substituted (rxn10318_c0)
   24 ATP + 24 D-Alanine + Stearoyllipoteichoic acid (n=24), linked, unsubstituted → 24 AMP + 48 H+ + 24 PPi + Stearoyllipoteichoic acid (n=24), linked, D-alanine substituted  (cytosol)

75. isoheptadecanoyl-lipoteichoic acid synthesis (n=24), linked, unsubstituted (rxn10292_c0), EC 2.7.8.12
   24 CDPglycerol + Diglucosyl-1,2 diisoheptadecanoylglycerol ⇌ 24 H+ + 24 CMP + Isoheptadecanoyllipoteichoic acid (n=24), linked, unsubstituted  (cytosol)

76. isoheptadecanoyl-lipoteichoic acid synthesis (n=24), linked, glucose substituted (rxn10301_c0), EC 2.4.1.52
   Isoheptadecanoyllipoteichoic acid (n=24), linked, unsubstituted + 24 UDP-glucose ⇌ 24 UDP + Isoheptadecanoyllipoteichoic acid (n=24), linked, glucose substituted  (cytosol)

77. isoheptadecanoyl-lipoteichoic acid synthesis (n=24), linked, N-acetylglucosamine substituted (rxn10310_c0), EC 2.7.8.-
   24 UDP-N-acetylglucosamine + Isoheptadecanoyllipoteichoic acid (n=24), linked, unsubstituted ⇌ 24 UDP + Isoheptadecanoyllipoteichoic acid (n=24), linked, N-acetyl-D-glucosamine  (cytosol)

78. isoheptadecanoyl-lipoteichoic acid synthesis (n=24), unlinked, D-alanine substituted (rxn10319_c0)
   24 ATP + 24 D-Alanine + Isoheptadecanoyllipoteichoic acid (n=24), linked, unsubstituted → 24 AMP + 48 H+ + 24 PPi + Isoheptadecanoyllipoteichoic acid (n=24), linked, D-alanine substituted  (cytosol)

79. anteisoheptadecanoyl-lipoteichoic acid synthesis (n=24), linked, unsubstituted (rxn10293_c0), EC 2.7.8.12
   24 CDPglycerol + Diglucosyl-1,2 dianteisoheptadecanoylglycerol ⇌ 24 H+ + 24 CMP + Anteisoheptadecanoyllipoteichoic acid (n=24), linked, unsubstituted  (cytosol)

80. anteisoheptadecanoyl-lipoteichoic acid synthesis (n=24), linked, glucose substituted (rxn10302_c0), EC 2.4.1.52
   Anteisoheptadecanoyllipoteichoic acid (n=24), linked, unsubstituted + 24 UDP-glucose ⇌ 24 UDP + Anteisoheptadecanoyllipoteichoic acid (n=24), linked, glucose substituted  (cytosol)

81. anteisoheptadecanoyl-lipoteichoic acid synthesis (n=24), linked, N-acetylglucosamine substituted (rxn10311_c0), EC 2.7.8.-
   24 UDP-N-acetylglucosamine + Anteisoheptadecanoyllipoteichoic acid (n=24), linked, unsubstituted ⇌ 24 UDP + Anteisoheptadecanoyllipoteichoic acid (n=24), linked, N-acetyl-D-glucosamine  (cytosol)

82. anteisoheptadecanoyl-lipoteichoic acid synthesis (n=24), unlinked, D-alanine substituted (rxn10320_c0)
   24 ATP + 24 D-Alanine + Anteisoheptadecanoyllipoteichoic acid (n=24), linked, unsubstituted → 24 AMP + 48 H+ + 24 PPi + Anteisoheptadecanoyllipoteichoic acid (n=24), linked, D-alanine substituted  (cytosol)

83. Phosphatidylglycerol synthase (n-C18:0) (rxn09113_c0), EC 2.7.8.5
   Glycerol-3-phosphate + CDP-1,2-dioctadecanoylglycerol → CMP + Phosphatidylglycerophosphate dioctadecanoyl  (cytosol)

84. phosphatidylglycerol phosphate phosphatase (n-C18:0) (rxn09106_c0), EC 3.1.3.27
   H2O + Phosphatidylglycerophosphate dioctadecanoyl → Phosphate + H+ + Phosphatidylglycerol dioctadecanoyl  (cytosol)

85. stearoyl-cardiolipin synthase (rxn10336_c0)
   2 Phosphatidylglycerol dioctadecanoyl ⇌ Glycerol + Stearoylcardiolipin (B. subtilis)  (cytosol)

86. glycerol transport in/out via diffusion reversible (rxn05581_c0)
   Glycerol [cytosol] ⇌ Glycerol [extracellular space]
   MetaNetX MNXR100343

87. isoheptadecanoyl-cardiolipin synthase (rxn10337_c0)
   2 Diisoheptadecanoylphosphatidylglycerol ⇌ Glycerol + Isoheptadecanoylcardiolipin (B. subtilis)  (cytosol)

88. anteisoheptadecanoyl-cardiolipin synthase (rxn10338_c0)
   2 Dianteisoheptadecanoylphosphatidylglycerol ⇌ Glycerol + Anteisoheptadecanoylcardiolipin (B. subtilis)  (cytosol)

89. Glycerol hydro-lyase (rxn15106_c0), EC 4.2.1.30
   Glycerol → H2O + L-Lactaldehyde  (cytosol)

90. acyl-CoA:sn-glycerol-3-phosphate 1-O-acyltransferase (rxn10204_c0), EC 2.3.1.15
   Glycerol-3-phosphate + strcoa → CoA + 1-octadecanoyl-sn-glycerol 3-phosphate  (cytosol)

91. stearoyl-1-acylglycerol-3-phosphate O-acyltransferase (rxn10213_c0), EC 2.3.1.51
   H+ + strcoa + 1-octadecanoyl-sn-glycerol 3-phosphate → CoA + 1,2-dioctadecanoyl-sn-glycerol 3-phosphate  (cytosol)

92. CDP-diacylglycerol synthetase (n-C18:0) (rxn08311_c0), EC 2.7.7.41
   CTP + 1,2-dioctadecanoyl-sn-glycerol 3-phosphate → H+ + PPi + CDP-1,2-dioctadecanoylglycerol  (cytosol)

93. Phosphatidylserine syntase (n-C18:0) (rxn09210_c0), EC 2.7.8.8
   L-Serine + CDP-1,2-dioctadecanoylglycerol → 2 H+ + CMP + phosphatidylserine dioctadecanoyl  (cytosol)

94. Phosphatidylserine decarboxylase (n-C18:0) (rxn09202_c0), EC 4.1.1.65
   2 H+ + phosphatidylserine dioctadecanoyl → CO2 + phosphatidylethanolamine dioctadecanoyl  (cytosol)

95. Phosphatidate phosphatase (n-C18:0) (rxn09067_c0), EC 3.1.3.4
   H2O + 1,2-dioctadecanoyl-sn-glycerol 3-phosphate → Phosphate + H+ + 1,2-Diacyl-sn-glycerol dioctadecanoyl  (cytosol)

96. stearoyl-UDP-glucosyltransferase (monoglucosyl) (rxn10282_c0)
   UDP-glucose + 1,2-Diacyl-sn-glycerol dioctadecanoyl ⇌ UDP + Monoglucosyl-1,2 distearoylglycerol  (cytosol)

97. stearoyl-UDP-glucosyltransferase (diglucosyl) (rxn10273_c0)
   UDP-glucose + Monoglucosyl-1,2 distearoylglycerol ⇌ UDP + Diglucosyl-1,2 distearoylglycerol  (cytosol)

98. isoheptadecanoyl-glycerol-3-phosphate O-acyltransferase (rxn10205_c0), EC 2.3.1.15
   Glycerol-3-phosphate + fa11coa → CoA + 1-isoheptadecanoyl-sn-glycerol 3-phosphate  (cytosol)

99. isoheptadecanoyl-1-acylglycerol-3-phosphate O-acyltransferase (rxn10214_c0), EC 2.3.1.51
   fa11coa + 1-isoheptadecanoyl-sn-glycerol 3-phosphate → H+ + CoA + 1,2-diisoheptadecanoyl-sn-glycerol 3-phosphate  (cytosol)

100. isoheptadecanoyl-phosphatidate cytidylyltransferase (rxn10220_c0), EC 2.7.7.41
   CTP + 1,2-diisoheptadecanoyl-sn-glycerol 3-phosphate ⇌ H+ + PPi + CDP-1,2-diisoheptadecanoylglycerol  (cytosol)

101. isoheptadecanoyl-CDPdiacylglycerol-serine O-phosphatidyltransferase (rxn10226_c0), EC 2.7.8.8
   L-Serine + CDP-1,2-diisoheptadecanoylglycerol → 2 H+ + CMP + Diisoheptadecanoylphosphatidylserine  (cytosol)

102. isoheptadecanoyl-phosphatidylserine decarboxylase (rxn10232_c0), EC 4.1.1.65
   2 H+ + Diisoheptadecanoylphosphatidylserine ⇌ CO2 + Diisoheptadecanoylphosphatidylethanolamine  (cytosol)

103. isoheptadecanoyl-CDPdiacylglycerol:sn-glycerol-3-phosphate 3-phosphatidyltransferase (rxn10259_c0), EC 2.7.8.5
   Glycerol-3-phosphate + CDP-1,2-diisoheptadecanoylglycerol ⇌ CMP + Diisoheptadecanoylphosphatidylglycerophosphate  (cytosol)

104. isoheptadecanoyl-Phosphatidylglycerophosphate phosphohydrolase (rxn10265_c0), EC 3.1.3.27
   H2O + Diisoheptadecanoylphosphatidylglycerophosphate → Phosphate + H+ + Diisoheptadecanoylphosphatidylglycerol  (cytosol)

105. isoheptadecanoyl-phosphatidic acid phosphatase (rxn10238_c0), EC 3.1.3.4
   H2O + 1,2-diisoheptadecanoyl-sn-glycerol 3-phosphate → Phosphate + H+ + 1,2-Diisoheptadecanoyl-sn-glycerol  (cytosol)

106. isoheptadecanoyl-UDP-glucosyltransferase (monoglucosyl) (rxn10283_c0)
   UDP-glucose + 1,2-Diisoheptadecanoyl-sn-glycerol ⇌ UDP + Monoglucosyl-1,2 diisoheptadecanoylglycerol  (cytosol)

107. isoheptadecanoyl-UDP-glucosyltransferase (diglucosyl) (rxn10274_c0)
   UDP-glucose + Monoglucosyl-1,2 diisoheptadecanoylglycerol ⇌ UDP + Diglucosyl-1,2 diisoheptadecanoylglycerol  (cytosol)

108. anteisoheptadecanoyl-glycerol-3-phosphate O-acyltransferase (rxn10206_c0), EC 2.3.1.15
   Glycerol-3-phosphate + fa12coa → CoA + 1-anteisoheptadecanoyl-sn-glycerol 3-phosphate  (cytosol)

109. anteisoheptadecanoyl-1-acylglycerol-3-phosphate O-acyltransferase (rxn10215_c0), EC 2.3.1.51
   fa12coa + 1-anteisoheptadecanoyl-sn-glycerol 3-phosphate → H+ + CoA + 1,2-dianteisoheptadecanoyl-sn-glycerol 3-phosphate  (cytosol)

110. anteisoheptadecanoyl-phosphatidate cytidylyltransferase (rxn10221_c0), EC 2.7.7.41
   CTP + 1,2-dianteisoheptadecanoyl-sn-glycerol 3-phosphate ⇌ H+ + PPi + CDP-1,2-dianteisoheptadecanoylglycerol  (cytosol)

111. anteisoheptadecanoyl-CDPdiacylglycerol-serine O-phosphatidyltransferase (rxn10227_c0), EC 2.7.8.8
   L-Serine + CDP-1,2-dianteisoheptadecanoylglycerol → 2 H+ + CMP + Dianteisoheptadecanoylphosphatidylserine  (cytosol)

112. anteisoheptadecanoyl-phosphatidylserine decarboxylase (rxn10233_c0), EC 4.1.1.65
   2 H+ + Dianteisoheptadecanoylphosphatidylserine ⇌ CO2 + Dianteisoheptadecanoylphosphatidylethanolamine  (cytosol)

113. anteisoheptadecanoyl-CDPdiacylglycerol:sn-glycerol-3-phosphate 3-phosphatidyltransferase (rxn10260_c0), EC 2.7.8.5
   Glycerol-3-phosphate + CDP-1,2-dianteisoheptadecanoylglycerol ⇌ CMP + Dianteisoheptadecanoylphosphatidylglycerophosphate  (cytosol)

114. anteisoheptadecanoyl-Phosphatidylglycerophosphate phosphohydrolase (rxn10266_c0), EC 3.1.3.27
   H2O + Dianteisoheptadecanoylphosphatidylglycerophosphate → Phosphate + H+ + Dianteisoheptadecanoylphosphatidylglycerol  (cytosol)

115. anteisoheptadecanoyl-phosphatidic acid phosphatase (rxn10239_c0), EC 3.1.3.4
   H2O + 1,2-dianteisoheptadecanoyl-sn-glycerol 3-phosphate → Phosphate + H+ + 1,2-Dianteisoheptadecanoyl-sn-glycerol  (cytosol)

116. anteisoheptadecanoyl-UDP-glucosyltransferase (monoglucosyl) (rxn10284_c0)
   UDP-glucose + 1,2-Dianteisoheptadecanoyl-sn-glycerol ⇌ UDP + Monoglucosyl-1,2 dianteisoheptadecanoylglycerol  (cytosol)

117. anteisoheptadecanoyl-UDP-glucosyltransferase (diglucosyl) (rxn10275_c0)
   UDP-glucose + Monoglucosyl-1,2 dianteisoheptadecanoylglycerol ⇌ UDP + Diglucosyl-1,2 dianteisoheptadecanoylglycerol  (cytosol)

118. D-glyceraldehyde-3-phosphate aldose-ketose-isomerase (rxn00747_c0), EC 5.3.1.1
   Glyceraldehyde3-phosphate ⇌ Glycerone-phosphate  (cytosol)
   KEGG R01015; MetaNetX MNXR104918

119. L-aspartate oxidase (rxn13812_c0)
   L-Aspartate + FAD + Glycerone-phosphate → 2 H2O + Phosphate + Quinolinate + FADH2  (cytosol)

120. Nicotinate-nucleotide:pyrophosphate phosphoribosyltransferase (carboxylating) (rxn02402_c0), EC 2.4.2.19
   H+ + PRPP + Quinolinate → PPi + CO2 + Nicotinate ribonucleotide  (cytosol)
   KEGG R03348; MetaNetX MNXR101980

121. beta-D-fructose-1,6-bisphosphate D-glyceraldehyde-3-phosphate-lyase (glycerone-phosphate-forming) (rxn15116_c0), EC 4.1.2.13, 4.1.2.7
   1,6-di-O-phosphonato-beta-D-fructofuranose ⇌ Glyceraldehyde3-phosphate + Glycerone-phosphate  (cytosol)

122. 1-Deoxy-D-xylulose-5-phosphate pyruvate-lyase (carboxylating) (rxn03909_c0), EC 2.2.1.7
   Pyruvate + H+ + Glyceraldehyde3-phosphate → CO2 + 1-deoxy-D-xylulose5-phosphate  (cytosol)
   KEGG R05636; MetaNetX MNXR97831

123. thiazole synthase (rxn27289_c0), EC 2.8.1.10
   C-terminal Gly-NH-CH(2)-C(O)SH residue + 1-deoxy-D-xylulose5-phosphate + Iminoglycine → 2 H2O + (2R,5Z)-4-methyl-5-[2-(phosphonatooxy)ethylidene]-2,5-dihydro-1,3-thiazole-2-carboxylate + C-terminal Gly-Gly residue  (cytosol)

124. 2-(2-carboxy-4-methylthiazol-5-yl)ethyl phosphate isomerase (rxn16823_c0), EC 5.3.99.10
   (2R,5Z)-4-methyl-5-[2-(phosphonatooxy)ethylidene]-2,5-dihydro-1,3-thiazole-2-carboxylate → 2-(2-Carboxy-4-methylthiazol-5-yl)ethyl phosphate  (cytosol)

125. thiamine-phosphate diphosphorylase (rxn23042_c0), EC 2.5.1.3
   H+ + 4-Amino-2-methyl-5-diphosphomethylpyrimidine + 2-(2-Carboxy-4-methylthiazol-5-yl)ethyl phosphate → PPi + CO2 + Thiamine phosphate  (cytosol)

126. ATP:thiamin-phosphate phosphotransferase (rxn00438_c0), EC 2.7.4.16
   ATP + H+ + Thiamine phosphate → ADP + TPP  (cytosol)
   KEGG R00617; MetaNetX MNXR104907

127. ATP:[ThiS] adenylyltransferase (rxn25839_c0), EC 2.7.7.73, 2.7.7.M15
   ATP + C-terminal Gly-Gly residue → PPi + Adenylated-ThiS-Proteins  (cytosol)

128. Sedoheptulose-7-phosphate:D-glyceraldehyde-3-phosphate glycolaldehyde transferase (rxn15228_c0), EC 2.2.1.1
   Glyceraldehyde3-phosphate + Sedoheptulose7-phosphate ⇌ D-Xylulose5-phosphate + alpha-D-Ribose 5-phosphate  (cytosol)

129. D-Ribulose-5-phosphate 3-epimerase (rxn01116_c0), EC 5.1.3.1
   D-Ribulose5-phosphate ⇌ D-Xylulose5-phosphate  (cytosol)
   KEGG R01529; MetaNetX MNXR104083

130. Ribose-5-phosphate:ammonia ligase (ADP-forming) (rxn15112_c0), EC 6.3.4.7
   ATP + NH3 + alpha-D-Ribose 5-phosphate → Phosphate + ADP + H+ + 5-Phosphoribosylamine  (cytosol)

131. 5-Phospho-D-ribosylamine:glycine ligase (ADP-forming) (rxn02895_c0), EC 6.3.4.13
   ATP + Glycine + 5-Phosphoribosylamine → Phosphate + ADP + H+ + GAR  (cytosol)
   KEGG R04144; MetaNetX MNXR103139

132. 10-Formyltetrahydrofolate:5'-phosphoribosylglycinamide formyltransferase (rxn03004_c0), EC 2.1.2.2
   10-Formyltetrahydrofolate + GAR ⇌ H+ + Tetrahydrofolate + N-Formyl-GAR  (cytosol)
   KEGG R04325; MetaNetX MNXR99623

133. 5,6,7,8-Tetrahydrofolate:NADP+ oxidoreductase (rxn00686_c0), EC 1.5.1.3, 1.5.1.4
   NADP + Tetrahydrofolate ⇌ H+ + NADPH + Dihydrofolate  (cytosol)
   KEGG R00939; MetaNetX MNXR97401

134. 10-Formyltetrahydrofolate:5'-phosphoribosyl-5-amino-4-imidazolecarboxamide formyltransferase (rxn03137_c0), EC 2.1.2.3
   10-Formyltetrahydrofolate + AICAR ⇌ Tetrahydrofolate + FAICAR  (cytosol)
   KEGG R04560; MetaNetX MNXR95639

135. 5-Methyltetrahydrofolate:Corrinoid Co-methyltransferase (rxn06149_c0), EC 2.1.1.-, 2.1.1.258, 2.3.1.169
   H+ + 5-Methyltetrahydrofolate + Corrinoid ⇌ Tetrahydrofolate + Methylcorrinoid  (cytosol)
   MetaNetX MNXR107429

136. acetyl-CoA:corrinoid protein O-acetyltransferase (rxn12080_c0), EC 2.3.1.169
   2 H+ + Acetyl-CoA + Corrinoid ⇌ CoA + CO + Methylcorrinoid  (cytosol)
   KEGG R08433; MetaNetX MNXR111978

137. CO transporter via diffusion (rxn10480_c0)
   H+ [extracellular space] + CO [cytosol] ⇌ H+ [cytosol] + CO [extracellular space]
   MetaNetX MNXR96863

138. carbon-monoxide,water:ferredoxin oxidoreductase (rxn07189_c0), EC 1.2.7.4
   H2O + 2 Oxidizedferredoxin + CO ⇌ 3 H+ + CO2 + 2 Reducedferredoxin  (cytosol)
   KEGG R07157; MetaNetX MNXR110856

139. methylene tetrahydrofolate reductase (bifurcating) (rxn90071_c0)
   2 NAD + 2 Reducedferredoxin + 5-Methyltetrahydrofolate ⇌ 2 NADH + 5-10-Methylenetetrahydrofolate + 2 Oxidizedferredoxin  (cytosol)

140. 5,10-methylenetetrahydrofolate,NADPH:dUMP C-methyltransferase (rxn04464_c0), EC 2.1.1.148
   5-10-Methylenetetrahydrofolate + dUMP + FADH2 → H+ + Tetrahydrofolate + FAD + dTMP  (cytosol)

141. ATP:dTMP phosphotransferase (rxn01513_c0), EC 2.7.4.13, 2.7.4.12
   ATP + H+ + dTMP ⇌ ADP + dTDP  (cytosol)
   KEGG R02094; MetaNetX MNXR97804

142. ATP:dTDP phosphotransferase (rxn01512_c0), EC 2.7.4.6
   ATP + dTDP ⇌ ADP + TTP  (cytosol)
   KEGG R02093; MetaNetX MNXR101937

143. IMP 1,2-hydrolase (decyclizing) (rxn00832_c0), EC 2.1.2.3, 3.5.4.10
   H2O + IMP ⇌ FAICAR  (cytosol)
   KEGG R01127; MetaNetX MNXR100783

144. 5'-Phosphoribosylformylglycinamide:L-glutamine amido-ligase (ADP-forming) (rxn03084_c0), EC 6.3.5.3
   H2O + ATP + L-Glutamine + N-Formyl-GAR → Phosphate + ADP + H+ + L-Glutamate + 5'-Phosphoribosylformylglycinamidine  (cytosol)
   MetaNetX MNXR108904

145. L-Glutamate:NADP+ oxidoreductase (deaminating) (rxn00184_c0), EC 1.4.1.4
   H2O + NADP + L-Glutamate ⇌ H+ + NADPH + 2-Oxoglutarate + NH3  (cytosol)
   KEGG R00248; MetaNetX MNXR100086

146. L-Leucine:2-oxoglutarate aminotransferase (rxn00806_c0), EC 2.6.1.42, 2.6.1.6, 2.6.1.67
   2-Oxoglutarate + L-Leucine ⇌ L-Glutamate + 4MOP  (cytosol)
   KEGG R01090; MetaNetX MNXR96229

147. glutamate racemase (rxn00193_c0), EC 5.1.1.3
   L-Glutamate ⇌ D-Glutamate  (cytosol)
   KEGG R00260; MetaNetX MNXR100288

148. UDP-N-acetylmuramoyl-L-alanine:D-glutamate ligase(ADP-forming) (rxn02008_c0), EC 6.3.2.9
   ATP + UDP-N-acetylmuramoyl-L-alanine + D-Glutamate → Phosphate + ADP + H+ + UDP-N-acetylmuramoyl-L-alanyl-D-glutamate  (cytosol)
   KEGG R02783; MetaNetX MNXR105038

149. UDP-N-acetylmuramoyl-L-alanyl-D-glutamate:(L)-meso-2,6-diaminoheptanedioate gamma-ligase (ADP-forming) (rxn02011_c0), EC 6.3.2.13
   ATP + meso-2,6-Diaminopimelate + UDP-N-acetylmuramoyl-L-alanyl-D-glutamate → Phosphate + ADP + H+ + UDP-N-acetylmuramoyl-L-alanyl-D-gamma-glutamyl-meso-2-6-diaminopimelate  (cytosol)
   KEGG R02788; MetaNetX MNXR107722

150. 7,8-dihydropteroate:L-glutamate ligase (ADP-forming) (rxn01603_c0), EC 6.3.2.12
   ATP + L-Glutamate + Dihydropteroate → Phosphate + ADP + H+ + Dihydrofolate  (cytosol)
   MetaNetX MNXR97403